One subsystem of Generated by homology with MetaCyc database (JunGeng/Microbiota-D3), a genome-scale metabolic model of an organism or community that the file does not name: 7 reactions and 12 genes.

reaction | equation | compartment | EC | gene rule | PMID
L-lactate dehydrogenase | (S)-lactate + NAD+ <=> NADH + H+ + pyruvate | system | 1.1.1.27 | WP_024853939.1 or WP_024854731.1 | -
2,3-bisphosphoglycerate-independent phosphoglycerate mutase;2,3-bisphosphoglycerate-dependent phosphoglycerate mutase;cofactor-independent phosphoglycerate mutase | 2-phospho-D-glycerate <=> 3-phospho-D-glycerate | system | 5.4.2.12 | WP_009244352.1 or WP_024854549.1 or WP_081741055.1 | -
phosphoglycerate kinase;3-phosphoglycerate kinase | ATP + 3-phospho-D-glycerate <=> ADP + 3-phospho-D-glyceroyl-phosphate | system | 2.7.2.3 | WP_024854564.1 | -
glyceraldehyde-3-phosphate dehydrogenase;NAD-dependent glyceraldehyde-3-phosphate dehydrogenase;NAD+-dependent glyceraldehyde-3-phosphate dehydrogenase;glyceraldehyde 3-phosphate dehydrogenase | D-glyceraldehyde 3-phosphate + NAD+ + phosphate <=> 3-phospho-D-glyceroyl-phosphate + NADH + H+ | system | 1.2.1.12 | WP_004842713.1 | -
transketolase;D-fructose 6-phosphate:D-glyceraldehyde-3-phosphate glycolaldehydetransferase | D-erythrose 4-phosphate + D-xylulose 5-phosphate <=> beta-D-fructofuranose 6-phosphate + D-glyceraldehyde 3-phosphate | system | 2.2.1.1 | WP_024853284.1 or WP_024853860.1 | -
enolase;phosphoglycerate enolase;phosphopyruvate hydratase | 2-phospho-D-glycerate <=> phosphoenolpyruvate + H2O | system | 4.2.1.11 | WP_024853193.1 or WP_024854688.1 | -
pyruvate kinase | ADP + phosphoenolpyruvate + H+ => ATP + pyruvate | system | 2.7.1.40 | WP_024852453.1 | -

Subsystem: superpathway of glucose and xylose degradation